Path2Models BMID000000142555: Riboflavin metabolism
Organism: Helicobacter pylori PeCan18
9 reactions and 6 genes.
The model assigns no subsystems; reactions are grouped by the KEGG pathway of their KEGG reaction, so a group may be only a fragment of its pathway. Arrows are two-way because the pipeline did not curate directions.

1. ATP:FMN adenylyltransferase, EC 2.7.7.2
   H(+) + ATP + flavin mononucleotide <=> diphosphate(3-) + FAD  (intracellular)
   Genes: HPPC18_01795

2. GTP 7,8-8,9-dihydrolase (diphosphate-forming), EC 3.5.4.25
   3 H2O + GTP <=> 2 H(+) + diphosphate(3-) + formate + 2,5-diamino-4-hydroxy-6-(5-phosphonatoribosylamino)pyrimidine(3-)  (intracellular)
   Genes: HPPC18_03960 or HPPC18_03970

3. 2,5-Diamino-6-hydroxy-4-(5-phosphoribosylamino)-pyrimidine 2-aminohydrolase, EC 3.5.4.26
   H(+) + H2O + 2,5-diamino-4-hydroxy-6-(5-phosphonatoribosylamino)pyrimidine(3-) <=> NH4(+) + 5-amino-6-(5-phospho-D-ribosylamino)uracil  (intracellular)
   Genes: HPPC18_07075

4. 5-amino-6-(5-phosphoribitylamino)uracil:NADP+ 1'-oxidoreductase, EC 1.1.1.193
   H(+) + 5-amino-6-(5-phospho-D-ribosylamino)uracil + NADPH <=> 5-amino-6-(5-phospho-D-ribitylamino)uracil + NADP(+)  (intracellular)
   Genes: HPPC18_07075

5. D-ribulose 5-phosphate formate-lyase (L-3,4-dihydroxybutan-2-one 4-phosphate-forming), EC 4.1.99.12
   H(+) + 1-deoxy-L-glycero-tetrulose 4-phosphate + formate <=> D-ribulose 5-phosphate(2-)  (intracellular)
   Genes: HPPC18_03970

6. ATP:riboflavin 5'-phosphotransferase, EC 2.7.1.26
   H(+) + flavin mononucleotide + ADP <=> riboflavin + ATP  (intracellular)
   Genes: HPPC18_01795

7. 6,7-Dimethyl-8-(1-D-ribityl)lumazine:6,7-dimethyl-8-(1-D-ribityl)lumazine 2,3-butanediyltransferase, EC 2.5.1.9
   H(+) + riboflavin + 5-amino-6-(D-ribitylamino)uracil <=> H(+) + 2 6,7-dimethyl-8-(1-D-ribityl)lumazine  (intracellular)
   Genes: HPPC18_07895

8. 5-amino-6-(D-ribitylamino)uracil butanedionetransferase, EC 2.5.1.78, 2.5.1.9
   H(+) + 6,7-dimethyl-8-(1-D-ribityl)lumazine + 2 H2O + phosphate <=> H(+) + 1-deoxy-L-glycero-tetrulose 4-phosphate + 5-amino-6-(D-ribitylamino)uracil  (intracellular)
   Genes: HPPC18_00010

9. CTP:riboflavin 5'-phosphotransferase, EC 2.7.1.161
   H(+) + CDP + flavin mononucleotide <=> riboflavin + CTP(3-)  (intracellular)
   Genes: HPPC18_01795